superpathway of glucose and xylose degradation in Dyadobacter sp. SG02
Subsystem of Dyadobacter_sp_SG02 (AuReMe/HoloInteract), a genome-scale metabolic model of Dyadobacter sp. SG02. It holds 7 reactions and 10 genes.

reaction | equation | compartment | EC | gene rule | PMID
2PGADEHYDRAT-RXN: phosphopyruvate hydratase | 2-phospho-D-glycerate ⇌ phosphoenolpyruvate + H2O | cytosol | - | BMW93_RS19430 | -
PEPDEPHOS-RXN: pyruvate kinase | H+ + phosphoenolpyruvate + ADP → pyruvate + ATP | cytosol | - | BMW93_RS22870 | -
DLACTDEHYDROGNAD-RXN: 2-hydroxyacid dehydrogenase | (R)-lactate + NAD+ ⇌ pyruvate + NADH + H+ | cytosol | - | BMW93_RS21560 | -
2TRANSKETO-RXN: transketolase | D-erythrose 4-phosphate + D-xylulose 5-phosphate ⇌ β-D-fructofuranose 6-phosphate + D-glyceraldehyde 3-phosphate | cytosol | - | (BMW93_RS28470) or (BMW93_RS01860) or (BMW93_RS08845) or (BMW93_RS01870) | -
GAPOXNPHOSPHN-RXN: type I glyceraldehyde-3-phosphate dehydrogenase | D-glyceraldehyde 3-phosphate + phosphate + NAD+ ⇌ H+ + 3-phospho-D-glyceroyl phosphate + NADH | cytosol | - | BMW93_RS27745 | -
PHOSGLYPHOS-RXN: phosphoglycerate kinase | 3-phospho-D-glycerate + ATP ⇌ 3-phospho-D-glyceroyl phosphate + ADP | cytosol | - | BMW93_RS15455 | -
3PGAREARR-RXN: 2,3-bisphosphoglycerate-independent phosphoglycerate mutase | 2-phospho-D-glycerate ⇌ 3-phospho-D-glycerate | cytosol | - | BMW93_RS19440 | -